One subsystem of Path2Models BMID000000141672, a genome-scale metabolic model of Buchnera aphidicola subsp. Acyrthosiphon pisum (strain APS): 10 reactions and 14 genes.
The model assigns no subsystems; reactions are grouped by the KEGG pathway of their KEGG reaction, so a group may be only a fragment of its pathway. Arrows are two-way because the pipeline did not curate directions.

1. ATP:FMN adenylyltransferase, EC 2.7.7.2
   H(+) + ATP + flavin mononucleotide <-> diphosphate(3-) + FAD  (intracellular)
   Genes: BU150 or MetaCyc_BU150_MONOMER

2. GTP 7,8-8,9-dihydrolase (diphosphate-forming), EC 3.5.4.25
   3 H2O + GTP <-> 2 H(+) + diphosphate(3-) + formate + 2,5-diamino-4-hydroxy-6-(5-phosphonatoribosylamino)pyrimidine(3-)  (intracellular)
   Genes: BU271 or MetaCyc_BU271_MONOMER

3. 2,5-Diamino-6-hydroxy-4-(5-phosphoribosylamino)-pyrimidine 2-aminohydrolase, EC 3.5.4.26
   H(+) + H2O + 2,5-diamino-4-hydroxy-6-(5-phosphonatoribosylamino)pyrimidine(3-) <-> NH4(+) + 5-amino-6-(5-phospho-D-ribosylamino)uracil  (intracellular)
   Genes: BU461 or MetaCyc_BU461_MONOMER

4. 5-amino-6-(5-phosphoribitylamino)uracil:NADP+ 1'-oxidoreductase, EC 1.1.1.193
   H(+) + 5-amino-6-(5-phospho-D-ribosylamino)uracil + NADPH <-> 5-amino-6-(5-phospho-D-ribitylamino)uracil + NADP(+)  (intracellular)
   Genes: BU462 or MetaCyc_BU462_MONOMER

5. R07280, EC 3.1.3.-
   5-amino-6-(D-ribitylamino)uracil + phosphate <-> 5-amino-6-(5-phospho-D-ribitylamino)uracil + H2O  (intracellular)

6. D-ribulose 5-phosphate formate-lyase (L-3,4-dihydroxybutan-2-one 4-phosphate-forming), EC 4.1.99.12
   H(+) + 1-deoxy-L-glycero-tetrulose 4-phosphate + formate <-> D-ribulose 5-phosphate(2-)  (intracellular)
   Genes: BU059 or MetaCyc_BU059_MONOMER

7. ATP:riboflavin 5'-phosphotransferase, EC 2.7.1.26
   H(+) + flavin mononucleotide + ADP <-> riboflavin + ATP  (intracellular)
   Genes: BU150 or MetaCyc_BU150_MONOMER

8. 6,7-Dimethyl-8-(1-D-ribityl)lumazine:6,7-dimethyl-8-(1-D-ribityl)lumazine 2,3-butanediyltransferase, EC 2.5.1.9
   H(+) + riboflavin + 5-amino-6-(D-ribitylamino)uracil <-> H(+) + 2 6,7-dimethyl-8-(1-D-ribityl)lumazine  (intracellular)
   Genes: BU112 or MetaCyc_BU112_MONOMER or MetaCyc_BU459_MONOMER

9. 5-amino-6-(D-ribitylamino)uracil butanedionetransferase, EC 2.5.1.78, 2.5.1.9
   H(+) + 6,7-dimethyl-8-(1-D-ribityl)lumazine + 2 H2O + phosphate <-> H(+) + 1-deoxy-L-glycero-tetrulose 4-phosphate + 5-amino-6-(D-ribitylamino)uracil  (intracellular)
   Genes: BU459 or MetaCyc_BU459_MONOMER

10. CTP:riboflavin 5'-phosphotransferase, EC 2.7.1.161
   H(+) + CDP + flavin mononucleotide <-> riboflavin + CTP(3-)  (intracellular)
   Genes: BU150

Subsystem: Riboflavin metabolism